De Novo Triacylglycerol Biosynthesis TG(14:1(9Z)/16:1(9Z)/22:2(13Z,16Z)) (SMP0073186, PW074202)

Organism: Bos taurus
Category: Metabolic

Reactions and transport
1. NADH + Dihydroxyacetone phosphate + Hydrogen Ion => NAD + Glycerol 3-phosphate; catalyst: Glycerol-3-phosphate dehydrogenase [NAD(+)], cytoplasmic (GPD1)
2. Myristoleoyl-CoA + Glycerol 3-phosphate => Coenzyme A + LPA(14:1(9Z)/0:0); catalyst: Dihydroxyacetone phosphate acyltransferase (GNPAT)
3. Transport: LPA(14:1(9Z)/0:0) [Mitochondrial Outer Membrane] => LPA(14:1(9Z)/0:0) [Endoplasmic Reticulum Membrane]
4. LPA(14:1(9Z)/0:0) + Palmitoleyl-CoA => Coenzyme A + PA(14:1(9Z)/16:1(9Z)); catalyst: 1-acyl-sn-glycerol-3-phosphate acyltransferase alpha (AGPAT1)
5. PA(14:1(9Z)/16:1(9Z)) + Water => Phosphate + DG(14:1(9Z)/16:1(9Z)/0:0); catalyst: Lipin 1 (LPIN1)
6. Docosadienoyl-CoA + DG(14:1(9Z)/16:1(9Z)/0:0) => Coenzyme A + TG(14:1(9Z)/16:1(9Z)/22:2(13Z,16Z)); catalyst: Diacylglycerol O-acyltransferase 1 (DGAT1)

Linked pathways
Glycolysis via Dihydroxyacetone phosphate

Proteins
Glycerol-3-phosphate dehydrogenase [NAD(+)], cytoplasmic (GPD1, Q5EA88); Dihydroxyacetone phosphate acyltransferase (GNPAT, A4IF87); Lipin 1 (LPIN1, E1BPE8); Diacylglycerol O-acyltransferase 1 (DGAT1, Q8MK44); 1-acyl-sn-glycerol-3-phosphate acyltransferase alpha (AGPAT1, Q95JH2)

Metabolites
Coenzyme A; DG(14:1(9Z)/16:1(9Z)/0:0); Dihydroxyacetone phosphate; Docosadienoyl-CoA; Glycerol 3-phosphate; Hydrogen Ion; LPA(14:1(9Z)/0:0); Myristoleoyl-CoA; NAD; NADH; PA(14:1(9Z)/16:1(9Z)); Palmitoleyl-CoA; Phosphate; TG(14:1(9Z)/16:1(9Z)/22:2(13Z,16Z)); Water

Description
A triglyceride (TG, triacylglycerol, TAG, or triacylglyceride) is an ester derived from glycerol and three fatty acids. Triglycerides are the main constituents of body fat in humans and other animals, as well as vegetable fat. They are also present in the blood to enable the bidirectional transference of adipose fat and blood glucose from the liver, and are a major component of human skin oils (Wikipedia). De novo biosynthesis of triglycerides is also known as the phosphatidic acid pathway, and it is mainly associated with the liver and adipose tissue. All membrane-localized enzymes are coloured dark green in the image. First, dihydroxyacetone phosphate (or glycerone phosphate) from glycolysis is used by the cytosolic enzyme glycerol-3-phosphate dehydrogenase [NAD(+)] to synthesize sn-glycerol 3-phosphate. Second, the mitochondrial outer membrane enzyme glycerol-3-phosphate acyltransferase esterifies an acyl-group to the sn-1 position of sn-glycerol 3-phosphate to form 1-acyl-sn-glycerol 3-phosphate (lysophosphatidic acid or LPA). The next three steps are localized to the endoplasmic reticulum membrane. The enzyme 1-acyl-sn-glycerol-3-phosphate acyltransferase converts LPA into phosphatidic acid (1,2-diacyl-sn-glycerol 3-phosphate) by esterifying an acyl-group to the sn-2 position of the glycerol backbone. Next, magnesium-dependent phosphatidate phosphatase catalyzes the conversion of phosphatidic acid into diacylglycerol. Last, the enzyme diacylglycerol O-acyltransferase synthesizes triacylglycerol from diacylglycerol and a fatty acyl-CoA.